Oxidative phosphorylation - Plasmodium falciparum Dd2
KEGG pathway pfd00190
Organism: Plasmodium falciparum Dd2 (Eukaryotes > Protists > Alveolates > Apicomplexans)
The steps and any description are KEGG's general ones. This genome's genes are matched to them by orthology.
Class: Metabolism > Energy metabolism

Reactions:
- Succinate + Quinone => Fumarate + Hydroquinone. Quinone + Succinate <=> Hydroquinone + Fumarate (R02164, EC 1.3.5.1). Catalysed by succinate dehydrogenase (ubiquinone) flavoprotein subunit: PFDG_02621; succinate dehydrogenase (ubiquinone) iron-sulfur subunit: PFDG_04097.
- Ubiquinone + Succinate <=> Ubiquinol + Fumarate (R13223, EC 1.3.5.1). Catalysed by succinate dehydrogenase (ubiquinone) flavoprotein subunit: PFDG_02621; succinate dehydrogenase (ubiquinone) iron-sulfur subunit: PFDG_04097.

Other genes on the map:
- PFDG_03667: hypothetical protein similar to ubiquinol-cytochrome c reductase [K00411; EC 7.1.1.8]
- PFDG_03130: cytochrome c1 [K00413]
- PFDG_02496: hypothetical protein similar to ubiquinol-cytochrome c reductase hinge protein [K00416]
- PFDG_03428: conserved hypothetical protein [K00417]
- PFDG_02623: hypothetical protein similar to cytochrome c oxidase assembly protein [K02257; EC 2.5.1.141]
- PFDG_00559: hypothetical protein similar to cytochrome c oxidase subunit II [K02261]
- PFDG_03562: hypothetical protein [K02265]
- PFDG_00674: hypothetical protein [K02258]
- PFDG_00587: hypothetical protein similar to cytochrome c oxidase assembly protein [K02259; EC 1.17.99.9]
- PFDG_00695: hypothetical protein similar to copper chaperone COX17-1 [K02260]
- PFDG_03695: hypothetical protein [K08738]
- PFDG_00219: hypothetical protein [K02132]
- PFDG_00017: hypothetical protein [K02133; EC 7.1.2.2]
- PFDG_01315: hypothetical protein similar to ATP synthase gamma chain, mitochondrial precursor [K02136]
- PFDG_02324: conserved hypothetical protein [K02134]
- PFDG_01618: hypothetical protein [K02137]
- PFDG_00420: vacuolar ATP synthase catalytic subunit A [K02145; EC 7.1.2.2]
- PFDG_00272: hypothetical protein [K02147]
- PFDG_03472: vacuolar ATP synthase subunit F [K02151]
- PFDG_01533: hypothetical protein similar to vacuolar ATP synthase subunit h [K02144]
- PFDG_00888: hypothetical protein similar to vacuolar proton-translocating ATPase subunit A [K02154]
- PFDG_01291: hypothetical protein similar to ATP synthase subunit [K02146]
- PFDG_04215: predicted protein [K02153]
- PFDG_02939: hypothetical protein [K01507; EC 3.6.1.1]

Modules complete in this genome:
- Cytochrome bc1 complex respiratory unit (M00151)
